Starch and sucrose metabolism in Eggerthella lenta
Subsystem of Eggerthella_lenta_ATCC_25559 (turnbaughlab/2022_Elenta_metabolicReconstructions), a genome-scale metabolic model of Eggerthella lenta. It holds 3 reactions and 4 genes.

- 2 Sucrose <-> 1F-beta-D-Fructosylsucrose + D-glucose in the cytosol. Sucrose:sucrose 1F-beta-D-fructosyltransferase, encoded by Eggerthella_lenta_ATCC25559.CDS.3017 or Eggerthella_lenta_ATCC25559.CDS.3017_CDS.
- D-Glucose 6-phosphate + UDPglucose -> H+ + alpha,alpha-Trehalose 6-phosphate + UDP in the cytosol. alpha,alpha-trehalose-phosphate synthase (UDP-forming) (EC 2.4.1.15), encoded by Eggerthella_lenta_ATCC25559.CDS.1642 or Eggerthella_lenta_ATCC25559.CDS.1642_CDS.
- H2O + alpha,alpha-Trehalose 6-phosphate -> phosphate + Trehalose in the cytosol. trehalose-phosphatase (EC 3.1.3.12), encoded by Eggerthella_lenta_ATCC25559.CDS.1642 or Eggerthella_lenta_ATCC25559.CDS.1642_CDS.